A KEGG organism pathway
Organism: Methanococcus maripaludis C6 (Prokaryotes > Archaea > Methanobacteriota > Methanococcus)
Genes are placed on KEGG's reference pathway by orthology. The organism may not use every step.

## Reactions
* L-Glutamate => L-Glutamyl-tRNA(Glu). tRNA(Glu) + L-Glutamate + ATP <=> L-Glutamyl-tRNA(Glu) + Diphosphate + AMP (R05578, EC 6.1.1.17). Catalysed by glutamyl-tRNA synthetase: MmarC6_1648.

## Other genes on the map
* MmarC6_R0021: tRNA-Ala [K14218]
* MmarC6_R0049: tRNA-Ala [K14218]
* MmarC6_R0002: pseudogene [K14219]
* MmarC6_R0008: tRNA-Arg [K14219]
* MmarC6_R0048: tRNA-Arg [K14219]
* MmarC6_R0032: tRNA-Asn [K14220]
* MmarC6_R0010: tRNA-Asp [K14221]
* MmarC6_R0012: tRNA-Asp [K14221]
* MmarC6_R0045: tRNA-Cys [K14222]
* MmarC6_R0018: tRNA-Gln [K14223]
* MmarC6_R0007: tRNA-Glu [K14224]
* MmarC6_R0034: tRNA-Glu [K14224]
* MmarC6_R0046: tRNA-Gly [K14225]
* MmarC6_R0047: tRNA-Gly [K14225]
* MmarC6_R0036: tRNA-His [K14226]
* MmarC6_R0039: tRNA-Ile [K14227]
* MmarC6_R0009: tRNA-Leu [K14228]
* MmarC6_R0035: tRNA-Leu [K14228]
* MmarC6_R0038: tRNA-Leu [K14228]
* MmarC6_R0011: tRNA-Lys [K14229]
* MmarC6_R0014: tRNA-Lys [K14229]
* MmarC6_R0004: tRNA-Met [K14230]
* MmarC6_R0005: tRNA-Met [K14230]
* MmarC6_R0033: tRNA-Met [K14230]
* MmarC6_R0037: pseudogene [K14230]
* MmarC6_R0031: tRNA-Phe [K14231]
* MmarC6_R0016: tRNA-Pro [K14232]
* MmarC6_R0043: pseudogene [K14232]
* MmarC6_R0001: tRNA-Ser [K14233]
* MmarC6_R0003: tRNA-Ser [K14233]
* MmarC6_R0044: tRNA-Ser [K14233]
* MmarC6_R0017: tRNA-Thr [K14234]
* MmarC6_R0019: tRNA-Thr [K14234]
* MmarC6_R0015: tRNA-Tyr [K14236]
* MmarC6_R0006: tRNA-Val [K14237]
* MmarC6_R0042: tRNA-Val [K14237]
* MmarC6_1162: glutamyl-tRNA(Gln) amidotransferase,
* MmarC6_1709: glutamyl-tRNA(Gln) amidotransferase,
* MmarC6_0318: Asp-tRNA(Asn)/Glu-tRNA(Gln) amidotransferase, subunit

Name of this pathway: Aminoacyl-tRNA biosynthesis - Methanococcus maripaludis C6
KEGG pathway mmx00970
Class: Genetic Information Processing > Translation
